Carbon fixation pathways in prokaryotes in Nostoc sp. PCC 7107
Subsystem of Path2Models BMID000000142773, a genome-scale metabolic model of Nostoc sp. PCC 7107. It holds 20 reactions and 31 genes.
The model assigns no subsystems; reactions are grouped by the KEGG pathway of their KEGG reaction, so a group may be only a fragment of its pathway. Arrows are two-way because the pipeline did not curate directions.

1. Succinate:CoA ligase (ADP-forming), EC 6.2.1.4, 6.2.1.5
   ADP + phosphate + succinyl-CoA(5-) <=> CoA + succinate(2-) + ATP  (intracellular)
   Genes: Nos7107_2037 or Nos7107_2038

2. Succinate:(acceptor) oxidoreductase, EC 1.3.5.1, 1.3.99.1
   H(+) + succinate(2-) + FAD <=> H(+) + FADH2 + fumarate(2-)  (intracellular)
   Genes: Nos7107_1582 or Nos7107_1619

3. succinyl-CoA:malate CoA-transferase, EC 2.8.3.-
   succinyl-CoA(5-) + (S)-malate <=> (S)-malyl-CoA + succinate(2-)  (intracellular)
   Genes: Nos7107_2037 or Nos7107_2038

4. isocitrate hydro-lyase (cis-aconitate-forming), EC 4.2.1.3
   H2O + cis-aconitate(3-) <=> isocitrate(3-)  (intracellular)
   Genes: Nos7107_1157

5. Isocitrate:NADP+ oxidoreductase (decarboxylating), EC 1.1.1.42
   CO(2) + 2-oxoglutarate + NADPH <=> NADP(+) + isocitrate(3-)  (intracellular)
   Genes: Nos7107_2129

6. 5,10-methylenetetrahydrofolate:NADP+ oxidoreductase, EC 1.5.1.5
   (6R)-5,10-methylenetetrahydrofolate + NADP(+) <=> (6R)-5,10-methenyltetrahydrofolate + NADPH  (intracellular)
   Genes: Nos7107_0666

7. 5,10-Methenyltetrahydrofolate 5-hydrolase (decyclizing), EC 3.5.4.9, 6.3.4.3
   H2O + (6R)-5,10-methenyltetrahydrofolate <=> H(+) + 10-formyltetrahydrofolate(2-)  (intracellular)
   Genes: Nos7107_0666

8. Formate:tetrahydrofolate ligase (ADP-forming), EC 3.5.4.9, 6.3.4.3
   ATP + formate + (6S)-5,6,7,8-tetrahydrofolate <=> 10-formyltetrahydrofolate(2-) + ADP + phosphate  (intracellular)
   Genes: Nos7107_0038 or Nos7107_0517 or Nos7107_5424

9. citrate hydro-lyase (cis-aconitate-forming), EC 4.2.1.3, 4.2.1.4
   H2O + cis-aconitate(3-) <=> citrate  (intracellular)
   Genes: Nos7107_1157

10. acetyl-CoA:oxaloacetate C-acetyltransferase [(pro-S)-carboxymethyl-forming, ADP-phosphorylating], EC 2.3.3.8, 4.1.3.6
   CoA + citrate + ATP <=> acetyl-CoA(4-) + oxaloacetate + ADP + phosphate  (intracellular)
   Genes: Nos7107_4383

11. Acetate:CoA ligase (AMP-forming), EC 6.2.1.1
   diphosphate(3-) + AMP + acetyl-CoA(4-) <=> CoA + acetate + ATP  (intracellular)
   Genes: Nos7107_2311

12. ATP:acetate phosphotransferase, EC 2.7.2.1, 2.7.2.15
   acetyl phosphate(2-) + ADP <=> acetate + ATP  (intracellular)
   Genes: Nos7107_4448

13. Acetyl-CoA:carbon-dioxide ligase (ADP-forming), EC 6.4.1.2
   H(+) + malonyl-CoA(5-) + ADP + phosphate <=> acetyl-CoA(4-) + ATP + bicarbonate  (intracellular)
   Genes: Nos7107_1026 or Nos7107_1610 or Nos7107_2261 or Nos7107_5397

14. pyruvate:ferredoxin 2-oxidoreductase (CoA-acetylating), EC 1.2.7.-, 1.2.7.1
   H(+) + CO(2) + reduced ferredoxin + acetyl-CoA(4-) <=> CoA + oxidized ferredoxin + pyruvate  (intracellular)
   Genes: Nos7107_0171 or Nos7107_0253 or Nos7107_0265 or Nos7107_1520 or Nos7107_3571

15. 2-oxoglutarate:ferredoxin oxidoreductase (decarboxylating), EC 1.2.7.3
   2 H(+) + CO(2) + 2 reduced ferredoxin + succinyl-CoA(5-) <=> CoA + 2 oxidized ferredoxin + 2-oxoglutarate  (intracellular)
   Genes: Nos7107_0171

16. ATP:pyruvate,water phosphotransferase, EC 2.7.9.2
   H2O + pyruvate + ATP <=> 2 H(+) + AMP + phosphoenolpyruvate + phosphate  (intracellular)
   Genes: Nos7107_0324 or Nos7107_3595 or Nos7107_5194 or Nos7107_2668 or Nos7107_4443

17. phosphate:oxaloacetate carboxy-lyase (adding phosphate;phosphoenolpyruvate-forming), EC 4.1.1.31
   H(+) + oxaloacetate + phosphate <=> CO(2) + H2O + phosphoenolpyruvate  (intracellular)
   Genes: Nos7107_5328

18. (S)-malate:NAD+ oxidoreductase, EC 1.1.1.299, 1.1.1.37, 1.1.1.38
   H(+) + NADH(2-) + oxaloacetate <=> NAD(+) + (S)-malate  (intracellular)
   Genes: Nos7107_0916

19. 5-methyltetrahydrofolate:NAD+ oxidoreductase, EC 1.5.1.20
   H(+) + NADH(2-) + (6R)-5,10-methylenetetrahydrofolate <=> 5-methyltetrahydrofolate(2-) + NAD(+)  (intracellular)
   Genes: Nos7107_4475

20. (S)-3-Hydroxybutanoyl-CoA:NAD+ oxidoreductase, EC 1.1.1.157, 1.1.1.211, 1.1.1.35
   H(+) + NADH(2-) + acetoacetyl-CoA(4-) <=> (S)-3-hydroxybutanoyl-CoA(4-) + NAD(+)  (intracellular)
   Genes: Nos7107_3474